A KEGG organism pathway
Organism: Leptospira cinconiae (Prokaryotes > Bacteria > Spirochaetota > Leptospira)
The steps and any description are KEGG's general ones. This genome's genes are matched to them by orthology.
Only part of this genome's gene assignments is listed here. (part 2 of 4)

[Reaction sequence 13]
4) New starting compound: L-Aspartate <=> beta-Alanine. L-Aspartate <=> beta-Alanine + CO2 (R00489, EC 4.1.1.11). Catalysed by aspartate 1-decarboxylase: panD (AB3N61_10615).
5) (R)-Pantoate + beta-Alanine <=> Pantothenate. ATP + (R)-Pantoate + beta-Alanine <=> AMP + Diphosphate + Pantothenate (R02473, EC 6.3.2.1). Catalysed by pantoate--beta-alanine ligase: panC (AB3N61_07445).

[Reaction sequence 14 (genes listed for only part of it)]
1) D-Fructose 6-phosphate + D-Glyceraldehyde 3-phosphate <=> D-Erythrose 4-phosphate + D-Xylulose 5-phosphate. Reaction R01067.
2) D-Erythrose 4-phosphate + D-Fructose 6-phosphate <=> Sedoheptulose 7-phosphate + D-Glyceraldehyde 3-phosphate. Sedoheptulose 7-phosphate + D-Glyceraldehyde 3-phosphate <=> D-Erythrose 4-phosphate + D-Fructose 6-phosphate (R08575, EC 2.2.1.2). Catalysed by transaldolase: fsa (AB3N61_09550).
3) Sedoheptulose 7-phosphate + D-Glyceraldehyde 3-phosphate <=> D-Ribose 5-phosphate + D-Xylulose 5-phosphate. Reaction R01641.
4) D-Xylulose 5-phosphate <=> D-Ribulose 5-phosphate. D-Ribulose 5-phosphate <=> D-Xylulose 5-phosphate (R01529, EC 5.1.3.1). Catalysed by ribulose-phosphate 3-epimerase: rpe (AB3N61_08855).
5) D-Ribulose 5-phosphate <=> D-Ribose 5-phosphate. D-Ribose 5-phosphate <=> D-Ribulose 5-phosphate (R01056, EC 5.3.1.6). Catalysed by ribose 5-phosphate isomerase B: rpiB (AB3N61_15885).

[Reaction sequence 15 (genes listed for only part of it)]
1) Pyruvate <=> (R)-2-Methylmalate. Reaction R07399.
2) (R)-2-Methylmalate <=> 2-Methylmaleate. (R)-2-Methylmalate <=> 2-Methylmaleate + H2O (R03896, EC 4.2.1.35). Catalysed by 3-isopropylmalate/(R)-2-methylmalate dehydratase large subunit: leuC (AB3N61_07210), leuC (AB3N61_07995); 3-isopropylmalate/(R)-2-methylmalate dehydratase small subunit: leuD (AB3N61_07205), leuD (AB3N61_08000).
3) 2-Methylmaleate <=> D-erythro-3-Methylmalate. 2-Methylmaleate + H2O <=> D-erythro-3-Methylmalate (R03898, EC 4.2.1.35). Catalysed by 3-isopropylmalate/(R)-2-methylmalate dehydratase large subunit: leuC; 3-isopropylmalate/(R)-2-methylmalate dehydratase small subunit: leuD.
4) D-erythro-3-Methylmalate <=> 2-Oxobutanoate. 2-Oxobutanoate + CO2 + NADH + H+ <=> D-erythro-3-Methylmalate + NAD+ (R00994, EC 1.1.1.85). Catalysed by 3-isopropylmalate dehydrogenase: leuB (AB3N61_08250).

[Reaction sequence 16 (genes listed for only part of it)]
1) 3-Methyl-2-oxobutanoic acid + Acetyl-CoA <=> alpha-Isopropylmalate. Reaction R01213.
2) alpha-Isopropylmalate => (2R,3S)-3-Isopropylmalate. alpha-Isopropylmalate <=> 2-Isopropylmaleate + H2O (R03968, EC 4.2.1.33). Catalysed by 3-isopropylmalate/(R)-2-methylmalate dehydratase large subunit: leuC; 3-isopropylmalate/(R)-2-methylmalate dehydratase small subunit: leuD. Then: (2R,3S)-3-Isopropylmalate <=> 2-Isopropylmaleate + H2O (R04001, EC 4.2.1.33). Catalysed by 3-isopropylmalate/(R)-2-methylmalate dehydratase large subunit: leuC; 3-isopropylmalate/(R)-2-methylmalate dehydratase small subunit: leuD.
3) (2R,3S)-3-Isopropylmalate <=> 4-Methyl-2-oxopentanoate. (2R,3S)-3-Isopropylmalate + NAD+ <=> (2S)-2-Isopropyl-3-oxosuccinate + NADH + H+ (R04426, EC 1.1.1.85). Catalysed by 3-isopropylmalate dehydrogenase: leuB. Then: 4-Methyl-2-oxopentanoate + CO2 <=> (2S)-2-Isopropyl-3-oxosuccinate (R01652). Non-enzymatic.

[Reaction sequence 17 (genes listed for only part of it)]
1) 5-(2-Hydroxyethyl)-4-methylthiazole <=> 4-Methyl-5-(2-phosphooxyethyl)thiazole. ATP + 5-(2-Hydroxyethyl)-4-methylthiazole <=> ADP + 4-Methyl-5-(2-phosphooxyethyl)thiazole (R04448, EC 2.7.1.50). Catalysed by hydroxyethylthiazole kinase: thiM (AB3N61_07155).
2) New starting compound: 4-Amino-5-hydroxymethyl-2-methylpyrimidine <=> 4-Amino-2-methyl-5-(phosphooxymethyl)pyrimidine. ATP + 4-Amino-5-hydroxymethyl-2-methylpyrimidine <=> ADP + 4-Amino-2-methyl-5-(phosphooxymethyl)pyrimidine (R03471, EC 2.7.1.49). Catalysed by hydroxymethylpyrimidine/phosphomethylpyrimidine kinase: thiD (AB3N61_16860).
3) 4-Amino-2-methyl-5-(phosphooxymethyl)pyrimidine <=> 4-Amino-5-hydroxymethyl-2-methylpyrimidine diphosphate. ATP + 4-Amino-2-methyl-5-(phosphooxymethyl)pyrimidine <=> ADP + 4-Amino-5-hydroxymethyl-2-methylpyrimidine diphosphate (R04509, EC 2.7.4.7). Catalysed by hydroxymethylpyrimidine/phosphomethylpyrimidine kinase: thiD.
4) 4-Amino-5-hydroxymethyl-2-methylpyrimidine diphosphate + 4-Methyl-5-(2-phosphooxyethyl)thiazole <=> Thiamin monophosphate. Reaction R03223.

[Reaction sequence 18]
1) L-Serine <=> O-Acetyl-L-serine. L-Serine + Acetyl-CoA <=> O-Acetyl-L-serine + CoA (R00586, EC 2.3.1.30). Catalysed by serine O-acetyltransferase: cysE (AB3N61_00280), epsC (AB3N61_13255).
2) O-Acetyl-L-serine + Hydrogen sulfide <=> L-Cysteine. O-Acetyl-L-serine + Hydrogen sulfide <=> L-Cysteine + Acetate (R00897, EC 2.5.1.47). Catalysed by cysteine synthase: AB3N61_05965.

[Reaction sequence 19 (genes listed for only part of it)]
1) L-Glutamate <=> L-Glutamyl 5-phosphate. ATP + L-Glutamate <=> ADP + L-Glutamyl 5-phosphate (R00239, EC 2.7.2.11). Catalysed by glutamate 5-kinase: proB (AB3N61_04340).
2) L-Glutamyl 5-phosphate <=> L-Glutamate 5-semialdehyde. Reaction R03313.
3) L-Glutamate 5-semialdehyde <=> (S)-1-Pyrroline-5-carboxylate. L-Glutamate 5-semialdehyde <=> (S)-1-Pyrroline-5-carboxylate + H2O (R03314). Non-enzymatic.
4) (S)-1-Pyrroline-5-carboxylate <=> L-Proline. L-Proline + NADP+ <=> (S)-1-Pyrroline-5-carboxylate + NADPH + H+ (R01251, EC 1.5.1.2). Catalysed by pyrroline-5-carboxylate reductase: proC (AB3N61_10890).

[Reaction sequence 20 (genes listed for only part of it)]
1) Phosphatidate <=> CDP-diacylglycerol. Reaction R01799.
2) CDP-diacylglycerol <=> Phosphatidylserine. CDP-diacylglycerol + L-Serine <=> CMP + Phosphatidylserine (R01800, EC 2.7.8.8). Catalysed by CDP-diacylglycerol---serine O-phosphatidyltransferase: pssA (AB3N61_04150).
3) Phosphatidylserine <=> Phosphatidylethanolamine. Phosphatidylserine <=> Phosphatidylethanolamine + CO2 (R02055, EC 4.1.1.65). Catalysed by phosphatidylserine decarboxylase: asd (AB3N61_10455).

[Reaction sequence 21 (genes listed for only part of it)]
1) 5-Phospho-alpha-D-ribose 1-diphosphate <=> 1-(5-Phospho-D-ribosyl)-ATP. 1-(5-Phospho-D-ribosyl)-ATP + Diphosphate <=> ATP + 5-Phospho-alpha-D-ribose 1-diphosphate (R01071, EC 2.4.2.17). Catalysed by ATP phosphoribosyltransferase: hisG (AB3N61_04970).
2) 1-(5-Phospho-D-ribosyl)-ATP <=> Phosphoribosyl-AMP. 1-(5-Phospho-D-ribosyl)-ATP + H2O <=> Phosphoribosyl-AMP + Diphosphate (R04035, EC 3.6.1.31). Catalysed by phosphoribosyl-ATP pyrophosphohydrolase: hisE (AB3N61_04195).
3) Phosphoribosyl-AMP <=> 5-(5-Phospho-D-ribosylaminoformimino)-1-(5-phosphoribosyl)-imidazole-4-carboxamide. Reaction R04037.
4) 5-(5-Phospho-D-ribosylaminoformimino)-1-(5-phosphoribosyl)-imidazole-4-carboxamide <=> N-(5'-Phospho-D-1'-ribulosylformimino)-5-amino-1-(5''-phospho-D-ribosyl)-4-imidazolecarboxamide (R04640, EC 5.3.1.16). Catalysed by phosphoribosylformimino-5-aminoimidazole carboxamide ribotide isomerase: hisA (AB3N61_16880).
5) N-(5'-Phospho-D-1'-ribulosylformimino)-5-amino-1-(5''-phospho-D-ribosyl)-4-imidazolecarboxamide <=> D-erythro-1-(Imidazol-4-yl)glycerol 3-phosphate. N-(5'-Phospho-D-1'-ribulosylformimino)-5-amino-1-(5''-phospho-D-ribosyl)-4-imidazolecarboxamide + L-Glutamine <=> D-erythro-1-(Imidazol-4-yl)glycerol 3-phosphate + 1-(5'-Phosphoribosyl)-5-amino-4-imidazolecarboxamide + L-Glutamate (R04558, EC 4.3.2.10). Catalysed by imidazole glycerol-phosphate synthase subunit HisF: hisF (AB3N61_07485); imidazole glycerol-phosphate synthase subunit HisH: hisH (AB3N61_16885).
6) D-erythro-1-(Imidazol-4-yl)glycerol 3-phosphate <=> 3-(Imidazol-4-yl)-2-oxopropyl phosphate. D-erythro-1-(Imidazol-4-yl)glycerol 3-phosphate <=> 3-(Imidazol-4-yl)-2-oxopropyl phosphate + H2O (R03457, EC 4.2.1.19). Catalysed by imidazoleglycerol-phosphate dehydratase: hisB (AB3N61_16890).
7) 3-(Imidazol-4-yl)-2-oxopropyl phosphate <=> L-Histidinol phosphate. L-Histidinol phosphate + 2-Oxoglutarate <=> 3-(Imidazol-4-yl)-2-oxopropyl phosphate + L-Glutamate (R03243, EC 2.6.1.9). Catalysed by histidinol-phosphate aminotransferase: hisC (AB3N61_05295).
8) L-Histidinol phosphate <=> L-Histidinol. Reaction R03013.
9) L-Histidinol <=> L-Histidinal. L-Histidinol + NAD+ <=> L-Histidinal + NADH + H+ (R03012, EC 1.1.1.23). Catalysed by histidinol dehydrogenase: hisD (AB3N61_07440).
10) L-Histidinal <=> L-Histidine. L-Histidinal + H2O + NAD+ <=> L-Histidine + NADH + H+ (R01163, EC 1.1.1.23). Catalysed by histidinol dehydrogenase: hisD.

[Reaction sequence 22 (genes listed for only part of it)]
1) D-Glyceraldehyde 3-phosphate + Pyruvate <=> 1-Deoxy-D-xylulose 5-phosphate. Pyruvate + D-Glyceraldehyde 3-phosphate <=> 1-Deoxy-D-xylulose 5-phosphate + CO2 (R05636, EC 2.2.1.7). Catalysed by 1-deoxy-D-xylulose-5-phosphate synthase: dxs (AB3N61_11330).
2) 1-Deoxy-D-xylulose 5-phosphate <=> 2-C-Methyl-D-erythritol 4-phosphate. 2-C-Methyl-D-erythritol 4-phosphate + NADP+ <=> 1-Deoxy-D-xylulose 5-phosphate + NADPH + H+ (R05688, EC 1.1.1.267). Catalysed by 1-deoxy-D-xylulose-5-phosphate reductoisomerase: dxr (AB3N61_11360).
3) 2-C-Methyl-D-erythritol 4-phosphate <=> 4-(Cytidine 5'-diphospho)-2-C-methyl-D-erythritol. 2-C-Methyl-D-erythritol 4-phosphate + CTP <=> 4-(Cytidine 5'-diphospho)-2-C-methyl-D-erythritol + Diphosphate (R05633, EC 2.7.7.60). Catalysed by 2-C-methyl-D-erythritol 4-phosphate cytidylyltransferase: AB3N61_03335.
4) 4-(Cytidine 5'-diphospho)-2-C-methyl-D-erythritol <=> 2-Phospho-4-(cytidine 5'-diphospho)-2-C-methyl-D-erythritol. Reaction R05634.
5) 2-Phospho-4-(cytidine 5'-diphospho)-2-C-methyl-D-erythritol <=> 2-C-Methyl-D-erythritol 2,4-cyclodiphosphate. 2-Phospho-4-(cytidine 5'-diphospho)-2-C-methyl-D-erythritol <=> 2-C-Methyl-D-erythritol 2,4-cyclodiphosphate + CMP (R05637, EC 4.6.1.12). Catalysed by 2-C-methyl-D-erythritol 2,4-cyclodiphosphate synthase: ispF (AB3N61_14475).
6) 2-C-Methyl-D-erythritol 2,4-cyclodiphosphate <=> 1-Hydroxy-2-methyl-2-butenyl 4-diphosphate. 2-C-Methyl-D-erythritol 2,4-cyclodiphosphate + 2 Reduced ferredoxin <=> 1-Hydroxy-2-methyl-2-butenyl 4-diphosphate + H2O + 2 Oxidized ferredoxin (R08689, EC 1.17.7.1). Catalysed by (E)-4-hydroxy-3-methylbut-2-enyl-diphosphate synthase: ispG (AB3N61_11660). Alternatively: 1-Hydroxy-2-methyl-2-butenyl 4-diphosphate + H2O + Oxidized flavodoxin <=> 2-C-Methyl-D-erythritol 2,4-cyclodiphosphate + Reduced flavodoxin (R10859, EC 1.17.7.3). Catalysed by (E)-4-hydroxy-3-methylbut-2-enyl-diphosphate synthase: ispG.
7) 1-Hydroxy-2-methyl-2-butenyl 4-diphosphate <=> Isopentenyl diphosphate. 1-Hydroxy-2-methyl-2-butenyl 4-diphosphate + 2 Reduced ferredoxin + 2 H+ <=> Isopentenyl diphosphate + 2 Oxidized ferredoxin + H2O (R05884, EC 1.17.7.4). Catalysed by 4-hydroxy-3-methylbut-2-en-1-yl diphosphate reductase: ispH (AB3N61_08690).
8) Isopentenyl diphosphate <=> Dimethylallyl diphosphate. Reaction R01123.

[Reaction sequence 23 (genes listed for only part of it)]
1) L-Glutamate <=> L-Glutamyl-tRNA(Glu). tRNA(Glu) + L-Glutamate + ATP <=> L-Glutamyl-tRNA(Glu) + Diphosphate + AMP (R05578, EC 6.1.1.17). Catalysed by glutamyl-tRNA synthetase: gltX (AB3N61_16395).
2) L-Glutamyl-tRNA(Glu) <=> (S)-4-Amino-5-oxopentanoate. Reaction R04109.
3) (S)-4-Amino-5-oxopentanoate <=> 5-Aminolevulinate. 5-Aminolevulinate <=> (S)-4-Amino-5-oxopentanoate (R02272, EC 5.4.3.8). Catalysed by glutamate-1-semialdehyde 2,1-aminomutase: AB3N61_13635, AB3N61_17115.
4) 5-Aminolevulinate <=> Porphobilinogen. 2 5-Aminolevulinate <=> Porphobilinogen + 2 H2O (R00036, EC 4.2.1.24). Catalysed by porphobilinogen synthase: hemB (AB3N61_17110).
5) Porphobilinogen <=> Hydroxymethylbilane. Reaction R00084.
6) Hydroxymethylbilane <=> Uroporphyrinogen III. Reaction R03165.
7) Uroporphyrinogen III <=> Coproporphyrinogen III. Reaction R03197.
8) Coproporphyrinogen III <=> Protoporphyrinogen IX. Coproporphyrinogen III + 2 S-Adenosyl-L-methionine <=> Protoporphyrinogen IX + 2 CO2 + 2 L-Methionine + 2 5'-Deoxyadenosine (R06895, EC 1.3.98.3). Catalysed by oxygen-independent coproporphyrinogen III oxidase: hemN (AB3N61_17135).
9) Protoporphyrinogen IX <=> Protoporphyrin. Protoporphyrinogen IX + 3 Oxygen <=> Protoporphyrin + 3 Hydrogen peroxide (R03222, EC 1.3.3.4). Catalysed by protoporphyrinogen/coproporphyrinogen III oxidase: hemG (AB3N61_17145).
10) Protoporphyrin <=> Heme. Protoporphyrin + Fe2+ <=> Heme + 2 H+ (R00310, EC 4.98.1.1). Catalysed by protoporphyrin/coproporphyrin ferrochelatase: hemH (AB3N61_17165).

[Reaction sequence 24 (genes listed for only part of it)]
1) Uroporphyrinogen III <=> Precorrin 2. 2 S-Adenosyl-L-methionine + Uroporphyrinogen III <=> 2 S-Adenosyl-L-homocysteine + Precorrin 2 (R03194, EC 2.1.1.107). Catalysed by uroporphyrin-III C-methyltransferase / precorrin-2 dehydrogenase / sirohydrochlorin ferrochelatase: cobA (AB3N61_16285); uroporphyrin-III C-methyltransferase: cobA (AB3N61_16505).
2) Precorrin 2 <=> Precorrin 3A. S-Adenosyl-L-methionine + Precorrin 2 <=> S-Adenosyl-L-homocysteine + Precorrin 3A + H+ (R03948, EC 2.1.1.130). Catalysed by precorrin-2/cobalt-factor-2 C20-methyltransferase: cobI (AB3N61_06965).
3) Precorrin 3A <=> Precorrin 3B. Reaction R05217.
4) Precorrin 3B <=> Precorrin 4. S-Adenosyl-L-methionine + Precorrin 3B <=> S-Adenosyl-L-homocysteine + Precorrin 4 (R05180, EC 2.1.1.131). Catalysed by precorrin-3B C17-methyltransferase / cobalt-factor III methyltransferase: cobJ (AB3N61_06955).
5) Precorrin 4 <=> Precorrin 5. S-Adenosyl-L-methionine + Precorrin 4 <=> S-Adenosyl-L-homocysteine + Precorrin 5 (R05181, EC 2.1.1.133). Catalysed by precorrin-4/cobalt-precorrin-4 C11-methyltransferase: cobM (AB3N61_06950).
6) Precorrin 5 <=> Precorrin 6X. Reaction R05219.
7) Precorrin 6X <=> Precorrin 6Y. Reaction R05150.
8) Precorrin 6Y <=> Precorrin 8X. 2 S-Adenosyl-L-methionine + Precorrin 6Y <=> 2 S-Adenosyl-L-homocysteine + Precorrin 8X + CO2 (R05149, EC 2.1.1.132). Catalysed by precorrin-6B C5,15-methyltransferase / cobalt-precorrin-6B C5,C15-methyltransferase: cbiE (AB3N61_06970).
9) Precorrin 8X <=> Hydrogenobyrinate. Reaction R05177.
10) Hydrogenobyrinate <=> Hydrogenobyrinate a,c diamide. Hydrogenobyrinate + 2 L-Glutamine + 2 ATP + 2 H2O <=> Hydrogenobyrinate a,c diamide + 2 Orthophosphate + 2 L-Glutamate + 2 ADP (R05224, EC 6.3.5.9). Catalysed by cobyrinic acid a,c-diamide synthase: AB3N61_06940.
11) Hydrogenobyrinate a,c diamide <=> Cob(II)yrinate a,c diamide. Reaction R05227.

[Reaction sequence 25 (genes listed for only part of it)]
1) L-Glutamine <=> Carbamoyl phosphate. 2 ATP + L-Glutamine + HCO3- + H2O <=> 2 ADP + Orthophosphate + L-Glutamate + Carbamoyl phosphate (R00575, EC 6.3.5.5). Catalysed by carbamoyl-phosphate synthase large subunit: carB (AB3N61_04680); carbamoyl-phosphate synthase small subunit: carA (AB3N61_04870).
2) Carbamoyl phosphate <=> N-Carbamoyl-L-aspartate. Carbamoyl phosphate + L-Aspartate <=> Orthophosphate + N-Carbamoyl-L-aspartate (R01397, EC 2.1.3.2). Catalysed by aspartate carbamoyltransferase catalytic subunit: pyrB (AB3N61_11745).
3) N-Carbamoyl-L-aspartate <=> (S)-Dihydroorotate. Reaction R01993.
4) (S)-Dihydroorotate <=> Orotate. (S)-Dihydroorotate + Quinone <=> Orotate + Hydroquinone (R01868, EC 1.3.5.2). Catalysed by dihydroorotate dehydrogenase: AB3N61_00450.
5) Orotate + 5-Phospho-alpha-D-ribose 1-diphosphate <=> Orotidine 5'-phosphate. Orotidine 5'-phosphate + Diphosphate <=> Orotate + 5-Phospho-alpha-D-ribose 1-diphosphate (R01870, EC 2.4.2.10). Catalysed by orotate phosphoribosyltransferase: pyrE (AB3N61_05695).
6) Orotidine 5'-phosphate <=> UMP. Orotidine 5'-phosphate <=> UMP + CO2 (R00965, EC 4.1.1.23). Catalysed by orotidine-5'-phosphate decarboxylase: pyrF (AB3N61_18820).

[Reaction sequence 26 (genes listed for only part of it)]
1) UDP-N-acetyl-alpha-D-glucosamine <=> UDP-3-O-(3-hydroxytetradecanoyl)-N-acetylglucosamine. (3R)-3-Hydroxytetradecanoyl-[acyl-carrier protein] + UDP-N-acetyl-alpha-D-glucosamine <=> Acyl-carrier protein + UDP-3-O-(3-hydroxytetradecanoyl)-N-acetylglucosamine (R04567, EC 2.3.1.129). Catalysed by UDP-N-acetylglucosamine acyltransferase: lpxA (AB3N61_01530).
2) UDP-3-O-(3-hydroxytetradecanoyl)-N-acetylglucosamine <=> UDP-3-O-(3-hydroxytetradecanoyl)-D-glucosamine. UDP-3-O-(3-hydroxytetradecanoyl)-N-acetylglucosamine + H2O <=> UDP-3-O-(3-hydroxytetradecanoyl)-D-glucosamine + Acetate (R04587, EC 3.5.1.108). Catalysed by UDP-3-O-[3-hydroxymyristoyl] N-acetylglucosamine deacetylase: lpxC (AB3N61_09615).
3) UDP-3-O-(3-hydroxytetradecanoyl)-D-glucosamine <=> UDP-2,3-bis(3-hydroxytetradecanoyl)glucosamine. UDP-3-O-(3-hydroxytetradecanoyl)-D-glucosamine + (3R)-3-Hydroxytetradecanoyl-[acyl-carrier protein] <=> UDP-2,3-bis(3-hydroxytetradecanoyl)glucosamine + Acyl-carrier protein (R04550, EC 2.3.1.191). Catalysed by UDP-3-O-[3-hydroxymyristoyl] glucosamine N-acyltransferase: lpxD (AB3N61_16940).
4) UDP-2,3-bis(3-hydroxytetradecanoyl)glucosamine <=> Lipid X. Reaction R04549.
5) UDP-2,3-bis(3-hydroxytetradecanoyl)glucosamine + Lipid X <=> Lipid A disaccharide. UDP-2,3-bis(3-hydroxytetradecanoyl)glucosamine + Lipid X <=> UDP + Lipid A disaccharide (R04606, EC 2.4.1.182). Catalysed by lipid-A-disaccharide synthase: lpxB (AB3N61_11820).
6) Lipid A disaccharide <=> 2,3,2'3'-Tetrakis(3-hydroxytetradecanoyl)-D-glucosaminyl-1,6-beta-D-glucosamine 1,4'-bisphosphate. ATP + Lipid A disaccharide <=> ADP + 2,3,2'3'-Tetrakis(3-hydroxytetradecanoyl)-D-glucosaminyl-1,6-beta-D-glucosamine 1,4'-bisphosphate (R04657, EC 2.7.1.130). Catalysed by tetraacyldisaccharide 4'-kinase: lpxK (AB3N61_15265).
7) 2,3,2'3'-Tetrakis(3-hydroxytetradecanoyl)-D-glucosaminyl-1,6-beta-D-glucosamine 1,4'-bisphosphate <=> 3-Deoxy-D-manno-octulosonyl-lipid IV(A). Reaction R04658.
8) 3-Deoxy-D-manno-octulosonyl-lipid IV(A) <=> KDO2-lipid IVA. Reaction R05074.
9) KDO2-lipid IVA <=> Lauroyl-KDO2-lipid IV(A). Reaction R05146.
10) Lauroyl-KDO2-lipid IV(A) <=> KDO2-lipid A. Reaction R05075.

[Reaction sequence 27 (genes listed for only part of it)]
1) L-Glutamyl-tRNA(Glu) <=> (S)-4-Amino-5-oxopentanoate. Reaction R04109.
2) (S)-4-Amino-5-oxopentanoate <=> 5-Aminolevulinate. Reaction R02272 (AB3N61_13635, AB3N61_17115), as in step 3 of reaction sequence 23.
3) 5-Aminolevulinate <=> Porphobilinogen. Reaction R00036 (hemB), as in step 4 of reaction sequence 23.
4) Porphobilinogen <=> Hydroxymethylbilane. Reaction R00084.
5) Hydroxymethylbilane <=> Uroporphyrinogen III. Reaction R03165.
6) Uroporphyrinogen III <=> Precorrin 2. Reaction R03194 (cobA), as in step 1 of reaction sequence 24.
7) Precorrin 2 <=> Sirohydrochlorin. Precorrin 2 + NAD+ <=> Sirohydrochlorin + NADH + H+ (R03947, EC 1.3.1.76). Catalysed by uroporphyrin-III C-methyltransferase / precorrin-2 dehydrogenase / sirohydrochlorin ferrochelatase: cobA.
8) Sirohydrochlorin <=> Siroheme. Siroheme + 2 H+ <=> Fe2+ + Sirohydrochlorin (R02864, EC 4.99.1.4). Catalysed by uroporphyrin-III C-methyltransferase / precorrin-2 dehydrogenase / sirohydrochlorin ferrochelatase: cobA.

[Reaction sequence 28 (genes listed for only part of it)]
1) IMP <=> Xanthosine 5'-phosphate. IMP + NAD+ + H2O <=> Xanthosine 5'-phosphate + NADH + H+ (R01130, EC 1.1.1.205). Catalysed by IMP dehydrogenase: guaB (AB3N61_09910).
2) Xanthosine 5'-phosphate <=> GMP. ATP + Xanthosine 5'-phosphate + Ammonia <=> AMP + Diphosphate + GMP (R01230, EC 6.3.5.2). Catalysed by GMP synthase (glutamine-hydrolysing): guaA (AB3N61_07945). Alternatively: ATP + Xanthosine 5'-phosphate + L-Glutamine + H2O <=> AMP + Diphosphate + GMP + L-Glutamate (R01231, EC 6.3.5.2). Catalysed by GMP synthase (glutamine-hydrolysing): guaA.
3) GMP <=> GDP. ATP + GMP <=> ADP + GDP (R00332, EC 2.7.4.8). Catalysed by guanylate kinase: gmk (AB3N61_10330).
4) GDP <=> GTP. Reaction R00330.

[Reaction sequence 29 (genes listed for only part of it)]
1) Sedoheptulose 7-phosphate <=> D-glycero-beta-D-manno-Heptose 7-phosphate (R05645, EC 5.3.1.28). Catalysed by D-sedoheptulose 7-phosphate isomerase: gmhA (AB3N61_07980).
2) D-glycero-beta-D-manno-Heptose 7-phosphate <=> D-glycero-beta-D-manno-Heptose 1,7-bisphosphate. ATP + D-glycero-beta-D-manno-Heptose 7-phosphate <=> ADP + D-glycero-beta-D-manno-Heptose 1,7-bisphosphate (R05646, EC 2.7.1.167). Catalysed by D-glycero-beta-D-manno-heptose-7-phosphate kinase: rfaE1 (AB3N61_08775).
3) D-glycero-beta-D-manno-Heptose 1,7-bisphosphate <=> D-glycero-beta-D-manno-Heptose 1-phosphate. Reaction R05647.
4) D-glycero-beta-D-manno-Heptose 1-phosphate <=> ADP-D-glycero-beta-D-manno-heptose. ATP + D-glycero-beta-D-manno-Heptose 1-phosphate <=> Diphosphate + ADP-D-glycero-beta-D-manno-heptose (R05644, EC 2.7.7.70). Catalysed by D-glycero-beta-D-manno-heptose 1-phosphate adenylyltransferase: rfaE2 (AB3N61_08780).
5) ADP-D-glycero-beta-D-manno-heptose <=> ADP-L-glycero-beta-D-manno-heptose (R05176, EC 5.1.3.20). Catalysed by ADP-L-glycero-D-manno-heptose 6-epimerase: rfaD (AB3N61_09700).

[Reaction sequence 30 (genes listed for only part of it)]
1) L-Aspartate <=> Iminoaspartate. L-Aspartate + Oxygen <=> Iminoaspartate + Hydrogen peroxide (R00481, EC 1.4.3.16). Catalysed by L-aspartate oxidase: nadB (AB3N61_05880).
2) Iminoaspartate <=> Quinolinate. Quinolinate + 2 H2O + Orthophosphate <=> Iminoaspartate + Glycerone phosphate (R04292, EC 2.5.1.72). Catalysed by quinolinate synthase: nadA (AB3N61_14470).
3) Quinolinate <=> Nicotinate D-ribonucleotide. Nicotinate D-ribonucleotide + Diphosphate + CO2 <=> Quinolinate + 5-Phospho-alpha-D-ribose 1-diphosphate (R03348, EC 2.4.2.19). Catalysed by nicotinate-nucleotide pyrophosphorylase (carboxylating): nadC (AB3N61_05130).
4) Nicotinate D-ribonucleotide <=> Deamino-NAD+. Reaction R03005.
5) Deamino-NAD+ <=> NAD+. ATP + Deamino-NAD+ + L-Glutamine + H2O <=> AMP + Diphosphate + NAD+ + L-Glutamate (R00257, EC 6.3.5.1). Catalysed by NAD+ synthase (glutamine-hydrolysing): nadE (AB3N61_10920).

[Reaction sequence 31 (genes listed for only part of it)]
1) D-Fructose 6-phosphate <=> D-Glucosamine 6-phosphate. L-Glutamine + D-Fructose 6-phosphate <=> L-Glutamate + D-Glucosamine 6-phosphate (R00768, EC 2.6.1.16). Catalysed by glutamine---fructose-6-phosphate transaminase (isomerizing): glmS (AB3N61_14835).
2) D-Glucosamine 6-phosphate <=> alpha-D-Glucosamine 1-phosphate. Reaction R02060.
3) alpha-D-Glucosamine 1-phosphate <=> N-Acetyl-alpha-D-glucosamine 1-phosphate. Reaction R05332.
4) N-Acetyl-alpha-D-glucosamine 1-phosphate <=> UDP-N-acetyl-alpha-D-glucosamine. Reaction R00416.
5) UDP-N-acetyl-alpha-D-glucosamine <=> UDP-N-acetyl-3-(1-carboxyvinyl)-D-glucosamine. Phosphoenolpyruvate + UDP-N-acetyl-alpha-D-glucosamine <=> UDP-N-acetyl-3-(1-carboxyvinyl)-D-glucosamine + Orthophosphate (R00660, EC 2.5.1.7). Catalysed by UDP-N-acetylglucosamine 1-carboxyvinyltransferase: murA (AB3N61_01235).
6) UDP-N-acetyl-3-(1-carboxyvinyl)-D-glucosamine <=> UDP-N-acetylmuramate. UDP-N-acetylmuramate + NAD+ <=> UDP-N-acetyl-3-(1-carboxyvinyl)-D-glucosamine + NADH + H+ (R03191, EC 1.3.1.98). Catalysed by UDP-N-acetylmuramate dehydrogenase: murB (AB3N61_01740). Alternatively: UDP-N-acetylmuramate + NADP+ <=> UDP-N-acetyl-3-(1-carboxyvinyl)-D-glucosamine + NADPH + H+ (R03192, EC 1.3.1.98). Catalysed by UDP-N-acetylmuramate dehydrogenase: murB.

[Reaction sequence 32 (genes listed for only part of it)]
1) Ammonia <=> L-Glutamine. ATP + L-Glutamate + Ammonia <=> ADP + Orthophosphate + L-Glutamine (R00253, EC 6.3.1.2). Catalysed by glutamine synthetase: glnA (AB3N61_10995).
2) L-Glutamine <=> Carbamoyl phosphate. Reaction R00575 (carB, carA), as in step 1 of reaction sequence 25.
3) Carbamoyl phosphate <=> L-Citrulline. Carbamoyl phosphate + L-Ornithine <=> Orthophosphate + L-Citrulline (R01398, EC 2.1.3.3). Catalysed by ornithine carbamoyltransferase: AB3N61_06150.
4) L-Citrulline <=> N-(L-Arginino)succinate. Reaction R01954.
5) N-(L-Arginino)succinate <=> L-Arginine. N-(L-Arginino)succinate <=> Fumarate + L-Arginine (R01086, EC 4.3.2.1). Catalysed by argininosuccinate lyase: argH (AB3N61_07900).
6) L-Arginine <=> CO2 + Ammonia. Reaction R13308.

[Reaction sequence 33 (genes listed for only part of it)]
1) Tetrahydrofolate <=> 5,10-Methylenetetrahydrofolate. 5,10-Methylenetetrahydrofolate + Glycine + H2O <=> Tetrahydrofolate + L-Serine (R00945, EC 2.1.2.1). Catalysed by glycine hydroxymethyltransferase: glyA (AB3N61_12345).
2) 5,10-Methylenetetrahydrofolate <=> 5,10-Methenyltetrahydrofolate. 5,10-Methylenetetrahydrofolate + NADP+ <=> 5,10-Methenyltetrahydrofolate + NADPH (R01220, EC 1.5.1.5). Catalysed by methylenetetrahydrofolate dehydrogenase (NADP+) / methenyltetrahydrofolate cyclohydrolase: folD (AB3N61_07510).
3) 5,10-Methenyltetrahydrofolate <=> 10-Formyltetrahydrofolate. 5,10-Methenyltetrahydrofolate + H2O <=> 10-Formyltetrahydrofolate + H+ (R01655, EC 3.5.4.9). Catalysed by methylenetetrahydrofolate dehydrogenase (NADP+) / methenyltetrahydrofolate cyclohydrolase: folD.
4) 10-Formyltetrahydrofolate <=> Tetrahydrofolate. Reaction R00943.

[Reaction sequence 34 (genes listed for only part of it)]
1) L-Aspartate <=> 4-Phospho-L-aspartate. Reaction R00480.
2) 4-Phospho-L-aspartate <=> L-Aspartate 4-semialdehyde. Reaction R02291 (asd), as in step 2 of reaction sequence 7.
3) L-Aspartate 4-semialdehyde <=> L-Homoserine. Reaction R01773 or R01775.
4) L-Homoserine <=> O-Phospho-L-homoserine. ATP + L-Homoserine <=> ADP + O-Phospho-L-homoserine (R01771, EC 2.7.1.39). Catalysed by homoserine kinase: thrB (AB3N61_08170).
5) O-Phospho-L-homoserine <=> L-Threonine. O-Phospho-L-homoserine + H2O <=> L-Threonine + Orthophosphate (R01466, EC 4.2.3.1). Catalysed by threonine synthase: thrC (AB3N61_15640).

This pathway is Metabolic pathways - Leptospira cinconiae.
KEGG pathway lcin01100
